Transport in Mycoplasma hyopneumoniae 232
Subsystem of AGORA2 Mycoplasma hyopneumoniae 232, a genome-scale metabolic model of Mycoplasma hyopneumoniae 232, version 2.01. It holds 3 reactions.
Reactions are grouped by the subsystem they have in other AGORA2 strains.

1. Dinucleoside transport (dATP) irreversible (DATPti)
   dATP [extracellular] → dATP [cytoplasm]

2. Dinucleoside transport (dGTP) irreversible (DGTPti)
   dGTP [extracellular] → dGTP [cytoplasm]

3. Tripolyphosphate transport in via proton symport (PPPIt2)
   H+ [extracellular] + triphosphate(5-) [extracellular] → H+ [cytoplasm] + triphosphate(5-) [cytoplasm]